One subsystem of AGORA2 Blautia nov ERR1022435, a genome-scale metabolic model of Blautia nov ERR1022435, version 2.01: 13 reactions.

1. Chorismate pyruvate lyase, EC 4.1.3.40
   chorismate → 4-hydroxybenzoate + Pyruvate  (cytosol)

2. Hydroxybenzoate octaprenyltransferase, EC 2.5.1.39
   4-hydroxybenzoate + all-trans-Octaprenyl diphosphate → 3-Octaprenyl-4-hydroxybenzoate + Diphosphate  (cytosol)

3. Octaprenyl-hydroxybenzoate decarboxylase, EC 4.1.1.-
   3-Octaprenyl-4-hydroxybenzoate + H+ → 2-Octaprenylphenol + CO2  (cytosol)

4. 2-Octaprenylphenol hydroxylase (anaerobic)
   2-Octaprenylphenol + 2 ATP + 3 H2O + NAD+ → 2-Octaprenyl-6-hydroxyphenol + 2 ADP + 3 H+ + NADH + 2 phosphate  (cytosol)

5. 2-octaprenyl-6-hydroxyphenol methylase, EC 2.1.1.222, 2.1.1.64
   2-Octaprenyl-6-hydroxyphenol + S-Adenosyl-L-methionine → 2-Octaprenyl-6-methoxyphenol + S-Adenosyl-L-homocysteine + H+  (cytosol)

6. 2-octaprenyl-6-methoxyphenol hydroxylase (anaerobic), EC 1.14.13.-
   2-Octaprenyl-6-methoxyphenol + 2 ATP + 3 H2O + NAD+ → 2-Octaprenyl-6-methoxy-1,4-benzoquinol + 2 ADP + 3 H+ + NADH + 2 phosphate  (cytosol)

7. 2-Octaprenyl-6-methoxy-benzoquinol methylase, EC 2.1.1.201
   2-Octaprenyl-6-methoxy-1,4-benzoquinol + S-Adenosyl-L-methionine → 2-Octaprenyl-3-methyl-6-methoxy- 1,4-benzoquinol + S-Adenosyl-L-homocysteine + H+  (cytosol)

8. 2-Octaprenyl-3-methyl-6-methoxy-1,4-benzoquinol hydroxylase (anaerobic), EC 1.14.13.-
   2-Octaprenyl-3-methyl-6-methoxy- 1,4-benzoquinol + 2 ATP + 3 H2O + NAD+ → 2-Octaprenyl-3-methyl-5-hydroxy-6-methoxy-1,4-benzoquinol + 2 ADP + 3 H+ + NADH + 2 phosphate  (cytosol)

9. 3-Dimethylubiquinonol 3-methyltransferase, EC 2.1.1.64
   2-Octaprenyl-3-methyl-5-hydroxy-6-methoxy-1,4-benzoquinol + S-Adenosyl-L-methionine → S-Adenosyl-L-homocysteine + H+ + Ubiquinol-8  (cytosol)

10. S-adenosylmethione:2-demthylmenaquinone methyltransferase (menaquinone 7), reversed, EC 2.1.1.163
   S-Adenosyl-L-homocysteine + H+ + Menaquinone 7 → 2-Demethylmenaquinone 7 + S-Adenosyl-L-methionine  (cytosol)

11. 1,4-dihydroxy-2-naphthoate polyprenyltransferase, EC 2.5.1.74
   2-Demethylmenaquinone 7 + CO2 + NADH + Diphosphate → 1,4-Dihydroxy-2-naphthoate + all-trans-Heptaprenyl diphosphate + NAD+  (cytosol)

12. 1,4-dihydroxy-2-naphthoate octaprenyltransferase, EC 2.5.1.74
   1,4-Dihydroxy-2-naphthoate + H+ + all-trans-Octaprenyl diphosphate → 2-Demethylmenaquinol 8 + CO2 + Diphosphate  (cytosol)

13. S-adenosylmethione:2-demthylmenaquinole methyltransferase (menaquinone 8), EC 2.1.1.163
   2-Demethylmenaquinol 8 + S-Adenosyl-L-methionine → S-Adenosyl-L-homocysteine + H+ + Menaquinol 8  (cytosol)

Subsystem: Ubiquinone and other terpenoid-quinone biosynthesis